# Cardiolipin Biosynthesis CL(i-12:0/i-18:0/19:0/i-20:0) (PW480320)

Organism: Homo sapiens
Category: Metabolic

## Description
Cardiolipin (CL) is an important component of the inner mitochondrial membrane where it constitutes about 20% of the total lipid composition. It is essential for the optimal function of numerous enzymes that are involved in mitochondrial energy metabolism (Wikipedia). Cardiolipin biosynthesis occurs mainly in the mitochondria, but there also exists an alternative synthesis route for CDP-diacylglycerol that takes place in the endoplasmic reticulum. This second route may supplement this pathway. All membrane-localized enzymes are coloured dark green in the image. First, dihydroxyacetone phosphate (or glycerone phosphate) from glycolysis is used by the cytosolic enzyme glycerol-3-phosphate dehydrogenase [NAD(+)] to synthesize sn-glycerol 3-phosphate. Second, the mitochondrial outer membrane enzyme glycerol-3-phosphate acyltransferase esterifies an acyl-group to the sn-1 position of sn-glycerol 3-phosphate to form 1-acyl-sn-glycerol 3-phosphate (lysophosphatidic acid or LPA). Third, the enzyme 1-acyl-sn-glycerol-3-phosphate acyltransferase converts LPA into phosphatidic acid (PA or 1,2-diacyl-sn-glycerol 3-phosphate) by esterifying an acyl-group to the sn-2 position of the glycerol backbone. PA is then transferred to the inner mitochondrial membrane to continue cardiolipin synthesis. Fourth, magnesium-dependent phosphatidate cytidylyltransferase catalyzes the conversion of PA into CDP-diacylglycerol. Fifth, CDP-diacylglycerol--glycerol-3-phosphate 3-phosphatidyltransferase synthesizes phosphatidylglycerophosphate (PGP). Sixth, phosphatidylglycerophosphatase and protein-tyrosine phosphatase dephosphorylates PGP to form phosphatidylglycerol (PG). Last, cardiolipin synthase catalyzes the synthesis of cardiolipin by transferring a phosphatidyl group from a second CDP-diacylglycerol to PG. It requires a divalent metal cation cofactor.

## Proteins
Glycerol-3-phosphate dehydrogenase [NAD(+)], cytoplasmic (GPD1, P21695); 1-Acyl-sn-glycerol-3-phosphate acyltransferase epsilon (AGPAT5, Q9NUQ2); Phosphatidate cytidylyltransferase 2 (CDS2, O95674); CDP-diacylglycerol--glycerol-3-phosphate 3-phosphatidyltransferase, mitochondrial (PGS1, Q32NB8); Phosphatidylglycerophosphatase and protein-tyrosine phosphatase 1 (PTPMT1, Q8WUK0); Cardiolipin synthase (CRLS1, Q9UJA2); Glycerol-3-phosphate acyltransferase

## Genes in the diagram
GPAM

## Metabolites
CDP-DG(i-12:0/i-18:0); Coenzyme A; Cytidine monophosphate; Cytidine triphosphate; Dihydroxyacetone phosphate; Glycerol 3-phosphate; Hydrogen Ion; Isododecanoyl-CoA; Isooctadecanoyl-CoA; LysoPA(i-12:0/0:0); NAD; NADH; PA(i-12:0/i-18:0); PG(16:0/16:0); PGP(i-12:0/i-18:0); Phosphate; Pyrophosphate; Water

## Reactions among these elements
1. Dihydroxyacetone phosphate + NADH => Glycerol 3-phosphate + NAD; catalyst: Glycerol-3-phosphate dehydrogenase [NAD(+)], cytoplasmic (GPD1)
2. Isododecanoyl-CoA + Glycerol 3-phosphate => Coenzyme A + LysoPA(i-12:0/0:0); catalyst: Glycerol-3-phosphate acyltransferase (GPAM)
3. LysoPA(i-12:0/0:0) + Isooctadecanoyl-CoA => PA(i-12:0/i-18:0) + Coenzyme A; catalyst: 1-Acyl-sn-glycerol-3-phosphate acyltransferase epsilon (AGPAT5)
4. Cytidine triphosphate + PA(i-12:0/i-18:0) => Pyrophosphate + CDP-DG(i-12:0/i-18:0); catalyst: Phosphatidate cytidylyltransferase 2 (CDS2)
5. CDP-DG(i-12:0/i-18:0) + Glycerol 3-phosphate => PGP(i-12:0/i-18:0) + Cytidine monophosphate; catalyst: CDP-diacylglycerol--glycerol-3-phosphate 3-phosphatidyltransferase, mitochondrial (PGS1)

## References
PMID 16678169, PMID 21173190, PMID 22409430, PMID 16460752